679191.3 (emmamglass/ProbioticsAndWomensHealth): Glutathione metabolism
Organism: Prevotella amnii CRIS 21A-A
3 reactions and 6 genes.
The model file names no subsystems; reactions are grouped by the subsystem or pathway that their identifiers have in BiGG, VMH, KEGG or MetaCyc, so a group may be only a fragment of its pathway.
Gene identifiers with a prefix, such as nco:AAW31_09975, appear to be sequence matches in KEGG and can belong to other species.

1. Cytosol Aminopeptidase, EC 3.4.11.1, 3.4.11.2, 3.4.11.23
   R-S-Cysteinylglycine + H2O ⇌ Glycine + R-S-Alanine  (cytosol)
   Genes: nco:AAW31_09975 or tav:G4V39_07670 or poc:NCTC13071_01404 or pje:CRM71_05835

2. L-cysteinylglycine dipeptidase, EC 3.4.11.1, 3.4.11.2, 3.4.11.23
   Cys-Gly + H2O ⇌ Glycine + L-Cysteine  (cytosol)
   Genes: nco:AAW31_09975 or tav:G4V39_07670 or poc:NCTC13071_01404 or pje:CRM71_05835

3. GLUTATHIONE PEROXIDASE 6, EC 1.11.1.9
   H2O2 + 2 GSH → 2 H2O + Oxidized glutathione  (cytosol)
   Genes: pfus:ADJ77_09730 or pmz:HMPREF0659_A5940